AGORA2 Acinetobacter junii SH205: Butanoate metabolism
Organism: Acinetobacter junii SH205
5 reactions and 9 genes.

- (S)-3-hydroxybutanoyl-CoA(4-) <=> (R)-3-hydroxybutanoyl-CoA(4-) in the cytosol. (S)-3-Hydroxybutanoyl-coa[c] 3-epimerase (EC 5.1.2.3), encoded by 575587.3.peg.1176 and 575587.3.peg.2364.
- crotonoyl-CoA(4-) + H+ + NADH <=> Butanoyl-CoA + NAD+ in the cytosol. acyl-CoA dehydrogenase (butanoyl-CoA) (EC 1.3.8.1), encoded by 575587.3.peg.1149 or (575587.3.peg.2 and 575587.3.peg.3) or 575587.3.peg.2019 or 575587.3.peg.3044 or 575587.3.peg.694.
- H+ + trans-Hex-2-enoyl-CoA + NADH <=> Hexanoyl-CoA (n-C6:0CoA) + NAD+ in the cytosol. acyl-CoA dehydrogenase (hexanoyl-CoA) (EC 1.3.8.1), encoded by 575587.3.peg.1149 or (575587.3.peg.2 and 575587.3.peg.3) or 575587.3.peg.2019 or 575587.3.peg.3044 or 575587.3.peg.694.
- Hydroxymethylglutaryl-CoA => Acetoacetate + Acetyl-CoA in the cytosol. Hydroxymethylglutaryl-CoA lyase (EC 4.1.3.4), no gene assigned.
- H2O + NADP+ + Succinic semialdehyde <=> 2 H+ + NADPH + Succinate in the cytosol. succinate-semialdehyde dehydrogenase (NADP), reversible (EC 1.2.1.16), encoded by 575587.3.peg.2235.

Genes: 575587.3.peg.1176, 575587.3.peg.2364, 575587.3.peg.1149, 575587.3.peg.2, 575587.3.peg.3, 575587.3.peg.2019, 575587.3.peg.3044, 575587.3.peg.694, 575587.3.peg.2235